Tryptophan metabolism in Helicobacter pylori OK113
Subsystem of Path2Models BMID000000142197, a genome-scale metabolic model of Helicobacter pylori OK113. It holds 3 reactions and 4 genes.
The model assigns no subsystems; reactions are grouped by the KEGG pathway of their KEGG reaction, so a group may be only a fragment of its pathway. Arrows are two-way because the pipeline did not curate directions.

1. Acetyl-CoA:acetyl-CoA C-acetyltransferase (MNXR341_i), EC 2.3.1.16, 2.3.1.9
   CoA + acetoacetyl-CoA(4-) <-> 2 acetyl-CoA(4-)  (intracellular)
   Genes: HPOK113_0702

2. R02670 (MNXR46091_i), EC 1.11.1.21, 1.11.1.6
   2 H(+) + 2 hydrogen peroxide + 2 superoxide + Cinnavalininate <-> 2 3-hydroxyanthranilate + 4 dioxygen  (intracellular)
   Genes: HPOK113_0469 or HPOK113_0884

3. Indole-3-acetamide amidohydrolase (MNXR55042_i), EC 3.5.1.4
   H2O + indole-3-acetamide <-> NH4(+) + indole-3-acetate  (intracellular)
   Genes: HPOK113_0303